Pathway: Steroid degradation - Rhodococcus erythropolis PR4
KEGG pathway rer00984
Organism: Rhodococcus erythropolis PR4 (Prokaryotes > Bacteria > Actinomycetota > Rhodococcus)
Genes are placed on KEGG's reference pathway by orthology. The organism may not use every step.
Class: Metabolism > Xenobiotics biodegradation and metabolism

Reactions:
  Cholesterol => Cholest-4-en-3-one. Cholesterol + Oxygen <=> Cholest-4-en-3-one + Hydrogen peroxide (R01459, EC 1.1.3.6). Catalysed by cholesterol oxidase: RER_04330, choE (RER_10120), RER_19350, RER_28410, RER_31400.
  Cholest-4-en-3-one => Delta4-Dafachronic acid. Cholest-4-en-3-one + 6 Reduced ferredoxin + 6 H+ + 3 Oxygen <=> Delta4-Dafachronic acid + 6 Oxidized ferredoxin + 4 H2O (R11357, EC 1.14.15.29). Catalysed by cholest-4-en-3-one 26-monooxygenase: RER_09260, RER_15090, RER_33720.
  Androstenedione => Androsta-1,4-diene-3,17-dione. Androstenedione + Acceptor <=> Androsta-1,4-diene-3,17-dione + Reduced acceptor (R09884, EC 1.3.99.4). Catalysed by 3-oxosteroid 1-dehydrogenase: kstD3 (RER_07370), kstD2 (RER_12410), RER_29470, ksdD (RER_33600), kstD1 (RER_51050).
  Androsta-1,4-diene-3,17-dione => 9alpha-Hydroxyandrosta-1,4-diene-3,17-dione. Androsta-1,4-diene-3,17-dione + 2 Reduced ferredoxin + 2 H+ + Oxygen <=> 9alpha-Hydroxyandrosta-1,4-diene-3,17-dione + 2 Oxidized ferredoxin + H2O (R09860, EC 1.14.15.30). Catalysed by 3-ketosteroid 9alpha-monooxygenase subunit A: kshA (RER_07540), kshA2 (RER_09150), kshA (RER_13800), kshA (RER_51130); 3-ketosteroid 9alpha-monooxygenase subunit B: kshB (RER_17750).
  3-Hydroxy-9,10-secoandrosta-1,3,5(10)-triene-9,17-dione => 3,4-Dihydroxy-9,10-secoandrosta-1,3,5(10)-triene-9,17-dione. 3-Hydroxy-9,10-secoandrosta-1,3,5(10)-triene-9,17-dione + Reduced FMN + Oxygen <=> 3,4-Dihydroxy-9,10-secoandrosta-1,3,5(10)-triene-9,17-dione + FMN + H2O (R09819, EC 1.14.14.12). Catalysed by 3-hydroxy-9,10-secoandrosta-1,3,5(10)-triene-9,17-dione monooxygenase: RER_07550, RER_13790, RER_38340, RER_51120, RER_51670; 3-hydroxy-9,10-secoandrosta-1,3,5(10)-triene-9,17-dione monooxygenase reductase component: RER_07580, RER_13750.
  3,4-Dihydroxy-9,10-secoandrosta-1,3,5(10)-triene-9,17-dione => 3-Hydroxy-5,9,17-trioxo-4,5:9,10-disecoandrosta-1(10),2-dien-4-oate. 3,4-Dihydroxy-9,10-secoandrosta-1,3,5(10)-triene-9,17-dione + Oxygen <=> 3-Hydroxy-5,9,17-trioxo-4,5:9,10-disecoandrosta-1(10),2-dien-4-oate (R04597, EC 1.13.11.25). Catalysed by 3,4-dihydroxy-9,10-secoandrosta-1,3,5(10)-triene-9,17-dione 4,5-dioxygenase: RER_07570, RER_13780, RER_51660.
  3-Hydroxy-5,9,17-trioxo-4,5:9,10-disecoandrosta-1(10),2-dien-4-oate => 3-[(3aS,4S,7aS)-7a-Methyl-1,5-dioxo-octahydro-1H-inden-4-yl]propanoate. 3-Hydroxy-5,9,17-trioxo-4,5:9,10-disecoandrosta-1(10),2-dien-4-oate + H2O <=> 3-[(3aS,4S,7aS)-7a-Methyl-1,5-dioxo-octahydro-1H-inden-4-yl]propanoate + (2Z,4Z)-2-Hydroxyhexa-2,4-dienoate (R09883, EC 3.7.1.17). Catalysed by 4,5:9,10-diseco-3-hydroxy-5,9,17-trioxoandrosta-1(10),2-diene-4-oate hydrolase: RER_07560.
  3-[(3aS,4S,7aS)-7a-Methyl-1,5-dioxo-octahydro-1H-inden-4-yl]propanoate => 3-[(3aS,4S,7aS)-7a-Methyl-1,5-dioxo-octahydro-1H-inden-4-yl]propanoyl-CoA. ATP + 3-[(3aS,4S,7aS)-7a-Methyl-1,5-dioxo-octahydro-1H-inden-4-yl]propanoate + CoA <=> AMP + Diphosphate + 3-[(3aS,4S,7aS)-7a-Methyl-1,5-dioxo-octahydro-1H-inden-4-yl]propanoyl-CoA (R10769, EC 6.2.1.41). Catalysed by HIP---CoA ligase: RER_08900.
  3-[(3aS,4S,7aS)-7a-Methyl-1,5-dioxo-octahydro-1H-inden-4-yl]propanoyl-CoA <=> 3-[(3aS,4S,5R,7aS)-5-Hydroxy-7a-methyl-1-oxooctahydro-1H-inden-4-yl]propanoyl-CoA (R13475, EC 1.1.-.-). Catalysed by hydroxylacyl dehydrogenase: RER_08920.
  3-[(3aS,4S,5R,7aS)-5-Hydroxy-7a-methyl-1-oxooctahydro-1H-inden-4-yl]propanoyl-CoA => (2E)-3-[(3aS,4S,5R,7aS)-5-Hydroxy-7a-methyl-1-oxooctahydro-1H-inden-4-yl]prop-2-enoyl-CoA. 3-[(3aS,4S,5R,7aS)-5-Hydroxy-7a-methyl-1-oxooctahydro-1H-inden-4-yl]propanoyl-CoA + Acceptor <=> (2E)-3-[(3aS,4S,5R,7aS)-5-Hydroxy-7a-methyl-1-oxooctahydro-1H-inden-4-yl]prop-2-enoyl-CoA + Reduced acceptor (R13476, EC 1.3.99.-). Catalysed by 5OH-HIP-CoA dehydrogenase: RER_08860; 5OH-HIP-CoA dehydrogenase: RER_08910.
  (2E)-3-[(3aS,4S,5R,7aS)-5-Hydroxy-7a-methyl-1-oxooctahydro-1H-inden-4-yl]prop-2-enoyl-CoA => 3-[(3aS,4S,5R,7aS)-5-Hydroxy-7a-methyl-1-oxooctahydro-1H-inden-4-yl]-3-hydroxypropanoyl-CoA. (2E)-3-[(3aS,4S,5R,7aS)-5-Hydroxy-7a-methyl-1-oxooctahydro-1H-inden-4-yl]prop-2-enoyl-CoA + H2O <=> 3-[(3aS,4S,5R,7aS)-5-Hydroxy-7a-methyl-1-oxooctahydro-1H-inden-4-yl]-3-hydroxypropanoyl-CoA (R13477, EC 4.2.1.-). Catalysed by enoyl-CoA hydratase: RER_50200, RER_51860.
  3-[(3aS,4S,5R,7aS)-5-Hydroxy-7a-methyl-1-oxooctahydro-1H-inden-4-yl]-3-hydroxypropanoyl-CoA <=> 3-[(3aS,4S,5R,7aS)-5-Hydroxy-7a-methyl-1-oxooctahydro-1H-inden-4-yl]-3-oxopropanoyl-CoA (R13478). Catalysed by 3-hydroxyl acyl-CoA dehydrogenase: RER_09210.
  3-[(3aS,4S,5R,7aS)-5-Hydroxy-7a-methyl-1-oxooctahydro-1H-inden-4-yl]-3-oxopropanoyl-CoA => Acetyl-CoA + (3aS,4S,5R,7aS)-5-Hydroxy-7a-methyl-1-oxooctahydro-1H-indene-4-carboxyl-CoA. 3-[(3aS,4S,5R,7aS)-5-Hydroxy-7a-methyl-1-oxooctahydro-1H-inden-4-yl]-3-oxopropanoyl-CoA + CoA <=> (3aS,4S,5R,7aS)-5-Hydroxy-7a-methyl-1-oxooctahydro-1H-indene-4-carboxyl-CoA + Acetyl-CoA (R13479, EC 2.3.1.16). Catalysed by acetyl-CoA acyltransferase: RER_01420, RER_07830, RER_08940, RER_09250, RER_14210, fadA (RER_28430), RER_49130, RER_49220, RER_51010, RER_51030, RER_51940, RER_54820, RER_56240, RER_pREC1-00660, RER_pREC1-00720.
  (3aS,4S,5R,7aS)-5-Hydroxy-7a-methyl-1-oxooctahydro-1H-indene-4-carboxyl-CoA <=> (7aS)-7a-Methyl-1,5-dioxo-2,3,5,6,7,7a-hexahydro-1H-indene-4-carboxyl-CoA (R13480). Catalysed by hydroxylacyl dehydrogenase: RER_08920; acyl-CoA dehydrogenase: RER_09170.
  (7aS)-7a-Methyl-1,5-dioxo-2,3,5,6,7,7a-hexahydro-1H-indene-4-carboxyl-CoA => (3R)-2-(2-carboxyethyl)-3-methyl-6-oxocyclohex-1-ene-1-carboxyl-CoA. (7aS)-7a-Methyl-1,5-dioxo-2,3,5,6,7,7a-hexahydro-1H-indene-4-carboxyl-CoA + H2O <=> (3R)-2-(2-carboxyethyl)-3-methyl-6-oxocyclohex-1-ene-1-carboxyl-CoA (R13481, EC 4.1.-.-). Catalysed by HIEC-CoA hydrolase: RER_09200.
  (3R)-2-(2-carboxyethyl)-3-methyl-6-oxocyclohex-1-ene-1-carboxyl-CoA => 9-Carboxy-6-methyl-3,7-dioxononanoyl-CoA. (3R)-2-(2-carboxyethyl)-3-methyl-6-oxocyclohex-1-ene-1-carboxyl-CoA + H2O <=> 9-Carboxy-6-methyl-3,7-dioxononanoyl-CoA (R13482, EC 4.1.-.-). Catalysed by COCHEA-CoA hydrolase alpha subunit: RER_09190; COCHEA-CoA hydrolase beta subunit: RER_09180.
  9-Carboxy-6-methyl-3,7-dioxononanoyl-CoA => Acetyl-CoA + 7-Carboxy-4-methyl-5-oxoheptanoyl-CoA. 9-Carboxy-6-methyl-3,7-dioxononanoyl-CoA + CoA <=> 7-Carboxy-4-methyl-5-oxoheptanoyl-CoA + Acetyl-CoA (R13483, EC 2.3.1.16). Catalysed by acetyl-CoA acyltransferase: RER_01420, RER_07830, RER_08940, RER_09250, RER_14210, fadA, RER_49130, RER_49220, RER_51010, RER_51030, RER_51940, RER_54820, RER_56240, RER_pREC1-00660, RER_pREC1-00720.
  7-Carboxy-4-methyl-5-oxoheptanoyl-CoA => (2E)-7-Carboxy-4-methyl-5-oxohept-2-enoyl-CoA. 7-Carboxy-4-methyl-5-oxoheptanoyl-CoA + Acceptor <=> (2E)-7-Carboxy-4-methyl-5-oxohept-2-enoyl-CoA + Reduced acceptor (R13484, EC 1.3.99.-). Catalysed by acyl-CoA dehydrogenase: RER_08880; acyl-CoA dehydrogenase: RER_08870.
  (2E)-7-Carboxy-4-methyl-5-oxohept-2-enoyl-CoA => 7-Carboxy-3-hydroxy-4-methyl-5-oxoheptanoyl-CoA. (2E)-7-Carboxy-4-methyl-5-oxohept-2-enoyl-CoA + H2O <=> 7-Carboxy-3-hydroxy-4-methyl-5-oxoheptanoyl-CoA (R13485, EC 4.2.1.-). Catalysed by enoyl-CoA hydratase: RER_08890.
  Delta4-Dafachronic acid => (25S)-3-Oxocholest-4-en-26-oyl-CoA. ATP + Delta4-Dafachronic acid + CoA <=> AMP + Diphosphate + (25S)-3-Oxocholest-4-en-26-oyl-CoA (R10770, EC 6.2.1.42). Catalysed by 3-oxocholest-4-en-26-oate---CoA ligase: fadD (RER_04580), fadD19 (RER_09360), RER_33730, fadD (RER_51730), RER_53370.
  (25S)-3-Oxocholest-4-en-26-oyl-CoA => 3-Oxocholest-4,24-dien-26-oyl-CoA. (25S)-3-Oxocholest-4-en-26-oyl-CoA + Acceptor <=> 3-Oxocholest-4,24-dien-26-oyl-CoA + Reduced acceptor (R13463, EC 1.3.99.-). Catalysed by 3-oxocholest-4-en-26-oyl-CoA dehydrogenase alpha subunit: RER_04030, RER_09550, RER_50770; 3-oxocholest-4-en-26-oyl-CoA dehydrogenase beta subunit: RER_04040, RER_09540, RER_50750.
  Cholest-4-en-3-one => (25R)-3-Oxocholest-4-en-26-oate. Cholest-4-en-3-one + 6 Reduced [2Fe-2S] ferredoxin + 3 Oxygen <=> (25R)-3-Oxocholest-4-en-26-oate + 6 Oxidized [2Fe-2S] ferredoxin + 4 H2O (R11361, EC 1.14.15.28). Catalysed by cholest-4-en-3-one 26-monooxygenase: RER_07670.
  (25R)-3-Oxocholest-4-en-26-oate => (25R)-3-Oxocholest-4-en-26-oyl-CoA. (25R)-3-Oxocholest-4-en-26-oate + ATP + CoA <=> (25R)-3-Oxocholest-4-en-26-oyl-CoA + AMP + Diphosphate (R13461, EC 6.2.1.42). Catalysed by 3-oxocholest-4-en-26-oate---CoA ligase: fadD, fadD19, RER_33730, RER_53370.
  (25R)-3-Oxocholest-4-en-26-oyl-CoA <=> (25S)-3-Oxocholest-4-en-26-oyl-CoA (R13462, EC 5.1.99.4). Catalysed by alpha-methylacyl-CoA racemase: mcr (RER_14330), mcr (RER_48910), RER_49170, RER_pREC1-00730.
  5alpha-Androstane-3,17-dione => Androstenedione. 5alpha-Androstane-3,17-dione + Acceptor <=> Androstenedione + Reduced acceptor (R01834, EC 1.3.99.5). Catalysed by 3-oxo-5alpha-steroid 4-dehydrogenase: RER_07380.
  5-Androstene-3,17-dione <=> Androstenedione (R09955, EC 5.3.3.1). Catalysed by steroid Delta-isomerase: RER_09280, ksi (RER_13740), RER_16550, RER_59940.
  3,24-Dioxocholest-4-en-26-oyl-CoA => Propanoyl-CoA + 3-Oxochol-4-en-24-oyl-CoA. 3,24-Dioxocholest-4-en-26-oyl-CoA + CoA <=> 3-Oxochol-4-en-24-oyl-CoA + Propanoyl-CoA (R13467, EC 2.3.1.16). Catalysed by acetyl-CoA acyltransferase: RER_01420, RER_07830, RER_08940, RER_09250, RER_14210, fadA, RER_49130, RER_49220, RER_51010, RER_51030, RER_51940, RER_54820, RER_56240, RER_pREC1-00660, RER_pREC1-00720.
  3-Oxochol-4-en-24-oyl-CoA => 3-Oxochol-4,22-dien-24-oyl-CoA. 3-Oxochol-4-en-24-oyl-CoA + Acceptor <=> 3-Oxochol-4,22-dien-24-oyl-CoA + Reduced acceptor (R13468, EC 1.3.99.-). Catalysed by 3-oxochol-4-en-24-oyl-CoA dehydrogenase: RER_07070.
  3-Oxochol-4,22-dien-24-oyl-CoA => (22S)-Hydroxy-3-oxochol-4-en-24-oyl-CoA. 3-Oxochol-4,22-dien-24-oyl-CoA + H2O <=> (22S)-Hydroxy-3-oxochol-4-en-24-oyl-CoA (R13469). Catalysed by 3-oxochol-4,22-dien-24-oyl-CoA hydratase (S-form): RER_07360, RER_51000.
  (22S)-Hydroxy-3-oxochol-4-en-24-oyl-CoA => 3,22-Dioxochol-4-en-24-oyl-CoA. (22S)-Hydroxy-3-oxochol-4-en-24-oyl-CoA + NAD+ <=> 3,22-Dioxochol-4-en-24-oyl-CoA + NADH + H+ (R13470, EC 1.1.1.-). Catalysed by (22S)-hydroxy-3-oxochol-4-en-24-oyl-CoA dehydrogenase: RER_09570, RER_51740.
  3,22-Dioxochol-4-en-24-oyl-CoA => Acetyl-CoA + 3-Oxopregnene-20-carboxyl-CoA. 3,22-Dioxochol-4-en-24-oyl-CoA + CoA <=> 3-Oxopregnene-20-carboxyl-CoA + Acetyl-CoA (R13471, EC 2.3.1.16). Catalysed by acetyl-CoA acyltransferase: RER_01420, RER_07830, RER_08940, RER_09250, RER_14210, fadA, RER_49130, RER_49220, RER_51010, RER_51030, RER_51940, RER_54820, RER_56240, RER_pREC1-00660, RER_pREC1-00720.
  3-Oxopregnene-20-carboxyl-CoA => 3-Oxo-4,17-pregnadiene-20-carboxyl-CoA. 3-Oxopregnene-20-carboxyl-CoA + Acceptor <=> 3-Oxo-4,17-pregnadiene-20-carboxyl-CoA + Reduced acceptor (R13472). Catalysed by 3-oxo-4-pregnene-20-carboxyl-CoA dehydrogenase alpha subunit: RER_07080; 3-oxo-4-pregnene-20-carboxyl-CoA dehydrogenase beta subunit: RER_07090.
  3-Oxo-4,17-pregnadiene-20-carboxyl-CoA => 17-Hydroxy-3-oxo-4-pregnene-20-carboxyl-CoA. 3-Oxo-4,17-pregnadiene-20-carboxyl-CoA + H2O <=> 17-Hydroxy-3-oxo-4-pregnene-20-carboxyl-CoA (R13473, EC 4.2.1.-). Catalysed by 3-oxo-4,17-pregnadiene-20-carboxyl-CoA hydratase alpha subunit: RER_03950, RER_07100, RER_50760; 3-oxo-4,17-pregnadiene-20-carboxyl-CoA hydratase beta subunit: RER_03970, RER_07110, RER_50740.
  17-Hydroxy-3-oxo-4-pregnene-20-carboxyl-CoA => Propanoyl-CoA + Androstenedione. 17-Hydroxy-3-oxo-4-pregnene-20-carboxyl-CoA <=> Androstenedione + Propanoyl-CoA (R13474, EC 4.1.3.-). Catalysed by 17-hydroxy-3-oxo-4-pregnene-20-carboxyl-CoA lyase: RER_03980, RER_07120, RER_50730.
